One subsystem of R_gnavus (DriesClose/Validation-PaRMMoSaHN), a genome-scale metabolic model of an organism or community that the file does not name: 6 reactions and 2 genes.

1. S-Adenosyl-L-homocysteine homocysteinylribohydrolase, EC 3.2.2.9
   H2O + S-Adenosyl-homocysteine ⇌ Adenine + S-Ribosylhomocysteine  (cytosol)
   Genes: BPNJPA_08345
   KEGG R00194; MetaNetX MNXR95625

2. Methylthioadenosine methylthioribohydrolase, EC 3.2.2.9, 3.2.2.16
   H2O + 5-Methylthioadenosine ⇌ Adenine + 5-Methylthio-D-ribose  (cytosol)
   Genes: BPNJPA_08345
   KEGG R01401; MetaNetX MNXR101744

3. 5'-deoxyadenosine nuclosidase, EC 3.2.2.9
   H2O + 5'-Deoxyadenosine ⇌ Adenine + 5'-deoxyribose  (cytosol)
   Genes: BPNJPA_08345
   MetaNetX MNXR95069

4. 5'-deoxyadenosine nuclosidase, EC 3.2.2.9
   H2O + 5'-Deoxyadenosine ⇌ Adenine + 5-Deoxy-D-ribose  (cytosol)
   Genes: BPNJPA_08345
   MetaNetX MNXR95069

5. S-(5-deoxy-D-ribos-5-yl)-L-homocysteine homocysteine-lyase, EC 4.4.1.21, 3.13.1.2
   H2O + S-Ribosylhomocysteine ⇌ Homocysteine + D-Ribose  (cytosol)
   Genes: BPNJPA_05980

6. S-ribosylhomocysteine lyase, EC 4.4.1.21, 3.13.1.2
   S-Ribosylhomocysteine ⇌ Homocysteine + 4-5-dihydroxy-2-3-pentanedione  (cytosol)
   Genes: BPNJPA_05980
   KEGG R01291; MetaNetX MNXR104026

Subsystem: autoinducer AI-2 biosynthesis I